# Folate biosynthesis - Xylella fastidiosa Temecula1
KEGG pathway xft00790
Organism: Xylella fastidiosa Temecula1 (Prokaryotes > Bacteria > other Gammaproteobacteria > Xylella)
The steps and any description are KEGG's general ones. This genome's genes are matched to them by orthology.
Class: Metabolism > Metabolism of cofactors and vitamins

Tetrahydrofolate biosynthesis, GTP => THF (module M00126, complete in this genome)
(1) GTP => Formamidopyrimidine nucleoside triphosphate. GTP + H2O <=> Formamidopyrimidine nucleoside triphosphate (R00428, EC 3.5.4.16). Catalysed by GTP cyclohydrolase IA: folE (PD_0823); GTP cyclohydrolase IB: PD_0781.
(2) Formamidopyrimidine nucleoside triphosphate => 2,5-Diaminopyrimidine nucleoside triphosphate. Formamidopyrimidine nucleoside triphosphate + H2O <=> 2,5-Diaminopyrimidine nucleoside triphosphate + Formate (R05046, EC 3.5.4.16). Catalysed by GTP cyclohydrolase IA: folE; GTP cyclohydrolase IB: PD_0781.
(3) 2,5-Diaminopyrimidine nucleoside triphosphate <=> 2,5-Diamino-6-(5'-triphosphoryl-3',4'-trihydroxy-2'-oxopentyl)-amino-4-oxopyrimidine (R05048, EC 3.5.4.16). Catalysed by GTP cyclohydrolase IA: folE; GTP cyclohydrolase IB: PD_0781.
(4) 2,5-Diamino-6-(5'-triphosphoryl-3',4'-trihydroxy-2'-oxopentyl)-amino-4-oxopyrimidine => 7,8-Dihydroneopterin 3'-triphosphate. 7,8-Dihydroneopterin 3'-triphosphate + H2O <=> 2,5-Diamino-6-(5'-triphosphoryl-3',4'-trihydroxy-2'-oxopentyl)-amino-4-oxopyrimidine (R04639, EC 3.5.4.16). Catalysed by GTP cyclohydrolase IA: folE; GTP cyclohydrolase IB: PD_0781.
(5) 7,8-Dihydroneopterin 3'-triphosphate => Dihydroneopterin phosphate. Reaction R04638. No gene is listed for this step.
(6) Dihydroneopterin phosphate => 7,8-Dihydroneopterin. Reaction R04621. No gene is listed for this step.
Alternative to steps 5-6: 7,8-Dihydroneopterin 3'-triphosphate => 7,8-Dihydroneopterin. 7,8-Dihydroneopterin 3'-triphosphate + 3 H2O <=> 7,8-Dihydroneopterin + 3 Orthophosphate (R04620, EC 3.1.3.1). Catalysed by alkaline phosphatase: phoA (PD_1515).
(7) 7,8-Dihydroneopterin => 6-(Hydroxymethyl)-7,8-dihydropterin. 7,8-Dihydroneopterin <=> Glycolaldehyde + 6-(Hydroxymethyl)-7,8-dihydropterin (R03504, EC 4.1.2.25). Catalysed by 7,8-dihydroneopterin aldolase/epimerase/oxygenase: folB (PD_1642).
(8) 6-(Hydroxymethyl)-7,8-dihydropterin => 6-Hydroxymethyl-7,8-dihydropterin diphosphate. ATP + 6-(Hydroxymethyl)-7,8-dihydropterin <=> AMP + 6-Hydroxymethyl-7,8-dihydropterin diphosphate (R03503, EC 2.7.6.3). Catalysed by 2-amino-4-hydroxy-6-hydroxymethyldihydropteridine diphosphokinase: folK (PD_0186), folK (PD_0676).
(9) From the product of step 7: 6-(Hydroxymethyl)-7,8-dihydropterin => Dihydropteroate. 6-(Hydroxymethyl)-7,8-dihydropterin + 4-Aminobenzoate <=> Dihydropteroate + H2O (R03066, EC 2.5.1.15). Catalysed by dihydropteroate synthase: folP (PD_0068).
(10) From the product of step 8: 6-Hydroxymethyl-7,8-dihydropterin diphosphate => Dihydropteroate. 6-Hydroxymethyl-7,8-dihydropterin diphosphate + 4-Aminobenzoate <=> Diphosphate + Dihydropteroate (R03067, EC 2.5.1.15). Catalysed by dihydropteroate synthase: folP.
(11) Dihydropteroate => Dihydrofolate. ATP + Dihydropteroate + L-Glutamate <=> ADP + Orthophosphate + Dihydrofolate (R02237, EC 6.3.2.12, 6.3.2.17). Catalysed by dihydrofolate synthase / folylpolyglutamate synthase: folC (PD_0854).
(12) Dihydrofolate <=> Tetrahydrofolate. Tetrahydrofolate + NAD+ <=> Dihydrofolate + NADH + H+ (R00936, EC 1.5.1.3). Catalysed by dihydrofolate reductase: folA (PD_1363). Alternatively: Tetrahydrofolate + NADP+ <=> Dihydrofolate + NADPH + H+ (R00939, EC 1.5.1.3). Catalysed by dihydrofolate reductase: folA.

PreQ1 biosynthesis, GTP => 7-Aminomethyl-7-deazaguanine (module M00988, complete in this genome)
(1) GTP => Formamidopyrimidine nucleoside triphosphate. Reaction R00428 (folE, PD_0781), as in step 1 of module M00126.
(2) Formamidopyrimidine nucleoside triphosphate => 2,5-Diaminopyrimidine nucleoside triphosphate. Reaction R05046 (folE, PD_0781), as in step 2 of module M00126.
(3) 2,5-Diaminopyrimidine nucleoside triphosphate => 2,5-Diamino-6-(5'-triphosphoryl-3',4'-trihydroxy-2'-oxopentyl)-amino-4-oxopyrimidine. Reaction R05048 (folE, PD_0781), as in step 3 of module M00126.
(4) 2,5-Diamino-6-(5'-triphosphoryl-3',4'-trihydroxy-2'-oxopentyl)-amino-4-oxopyrimidine => 7,8-Dihydroneopterin 3'-triphosphate. Reaction R04639 (folE, PD_0781), as in step 4 of module M00126.
(5) 7,8-Dihydroneopterin 3'-triphosphate => 6-Carboxy-5,6,7,8-tetrahydropterin. 7,8-Dihydroneopterin 3'-triphosphate + H2O <=> 6-Carboxy-5,6,7,8-tetrahydropterin + Acetaldehyde + Triphosphate (R09959, EC 4.1.2.50). Catalysed by 6-pyruvoyltetrahydropterin/6-carboxytetrahydropterin synthase: ygcM (PD_0158).
(6) 6-Carboxy-5,6,7,8-tetrahydropterin => 7-Carboxy-7-carbaguanine. 6-Carboxy-5,6,7,8-tetrahydropterin <=> 7-Carboxy-7-carbaguanine + Ammonia (R10002, EC 4.3.99.3). Catalysed by 7-carboxy-7-deazaguanine synthase: PD_0897.
(7) 7-Carboxy-7-carbaguanine => 7-Cyano-7-carbaguanine. 2 ATP + Ammonia + 7-Carboxy-7-carbaguanine <=> 2 AMP + 2 Diphosphate + 7-Cyano-7-carbaguanine (R09978, EC 6.3.4.20). Catalysed by 7-cyano-7-deazaguanine synthase: exsB (PD_0945).
(8) 7-Cyano-7-carbaguanine => 7-Aminomethyl-7-carbaguanine. 7-Aminomethyl-7-carbaguanine + 2 NADP+ <=> 7-Cyano-7-carbaguanine + 2 NADPH + 2 H+ (R07605, EC 1.7.1.13). Catalysed by 7-cyano-7-deazaguanine reductase: PD_1401.

Further reactions
GTP => 2,5-Diamino-6-(5-phospho-D-ribosylamino)pyrimidin-4(3H)-one. GTP + 4 H2O <=> Formate + 2,5-Diamino-6-(5-phospho-D-ribosylamino)pyrimidin-4(3H)-one + 2 Orthophosphate (R00425, EC 3.5.4.25). Catalysed by GTP cyclohydrolase II: ribA (PD_0817); 3,4-dihydroxy 2-butanone 4-phosphate synthase / GTP cyclohydrolase II: ribA (PD_1745).
7,8-Dihydroneopterin 3'-triphosphate => 6-Pyruvoyltetrahydropterin. 7,8-Dihydroneopterin 3'-triphosphate <=> 6-Pyruvoyltetrahydropterin + Triphosphate (R04286, EC 4.2.3.12). Catalysed by 6-pyruvoyltetrahydropterin/6-carboxytetrahydropterin synthase: ygcM.
7,8-Dihydroneopterin => 7,8-Dihydroxanthopterin. 7,8-Dihydroneopterin + Oxygen <=> 7,8-Dihydroxanthopterin + Formate + Glycolaldehyde (R11037, EC 1.13.11.81). Catalysed by 7,8-dihydroneopterin aldolase/epimerase/oxygenase: folB.
7,8-Dihydroneopterin <=> 7,8-Dihydromonapterin (R11073, EC 5.1.99.8). Catalysed by 7,8-dihydroneopterin aldolase/epimerase/oxygenase: folB.
Dihydrofolate <=> Folate. Dihydrofolate + NAD+ <=> Folate + NADH + H+ (R02235, EC 1.5.1.3). Catalysed by dihydrofolate reductase: folA.
Folate => Tetrahydrofolate. Tetrahydrofolate + 2 NAD+ <=> Folate + 2 NADH + 2 H+ (R00937, EC 1.5.1.3). Catalysed by dihydrofolate reductase: folA.
Tetrahydrofolate <=> THF-L-glutamate. ATP + Tetrahydrofolate + L-Glutamate <=> ADP + Orthophosphate + THF-L-glutamate (R00942, EC 6.3.2.17). Catalysed by dihydrofolate synthase / folylpolyglutamate synthase: folC.
Folate => Tetrahydrofolate. Tetrahydrofolate + 2 NADP+ <=> Folate + 2 NADPH + 2 H+ (R00940, EC 1.5.1.3). Catalysed by dihydrofolate reductase: folA.
Dihydrofolate <=> Folate. Dihydrofolate + NADP+ <=> Folate + NADPH + H+ (R02236, EC 1.5.1.3). Catalysed by dihydrofolate reductase: folA.
4a-Hydroxytetrahydrobiopterin => Dihydrobiopterin. 4a-Hydroxytetrahydrobiopterin <=> Dihydrobiopterin + H2O (R04734, EC 4.2.1.96). Catalysed by 4a-hydroxytetrahydrobiopterin dehydratase: phhB (PD_1980).
7,8-Dihydrobiopterin => Tetrahydrobiopterin. Tetrahydrobiopterin + NADP+ <=> 7,8-Dihydrobiopterin + NADPH + H+ (R11765, EC 1.5.1.3, 1.5.1.33). Catalysed by dihydrofolate reductase: folA; pteridine reductase: ptr1 (PD_0677).
Biopterin => Tetrahydrobiopterin. Tetrahydrobiopterin + 2 NADP+ <=> Biopterin + 2 NADPH + 2 H+ (R01812, EC 1.5.1.33). Catalysed by pteridine reductase: ptr1.
Biopterin => 7,8-Dihydrobiopterin. 7,8-Dihydrobiopterin + NADP+ <=> Biopterin + NADPH + H+ (R12644, EC 1.5.1.33). Catalysed by pteridine reductase: ptr1.
Chorismate => 4-Amino-4-deoxychorismate. Chorismate + 2 L-Glutamine + H2O <=> 4-Amino-4-deoxychorismate + 2 L-Glutamate + Ammonia (R12939, EC 2.6.1.123). Catalysed by 4-amino-4-deoxychorismate synthase (2-amino-4-deoxychorismate-forming) component I: trpE (PD_1500).
THF-polyglutamate <=> THF-polyglutamate. ATP + THF-polyglutamate(n) + L-Glutamate <=> ADP + Orthophosphate + THF-polyglutamate(n+1) (R04241, EC 6.3.2.17). Catalysed by dihydrofolate synthase / folylpolyglutamate synthase: folC.

Modules complete in this genome
Tetrahydrofolate biosynthesis, GTP => THF (M00126)
PreQ1 biosynthesis, GTP => 7-Aminomethyl-7-deazaguanine (M00988)
